# De Novo Triacylglycerol Biosynthesis TG(i-20:0/15:0/18:0) (SMP0111075, PW112118)

Organism: Bos taurus
Category: Metabolite Pathway / Metabolic
Propagated by homology from SMP0039960

## Description
A triglyceride (TG, triacylglycerol, TAG, or triacylglyceride) is an ester derived from glycerol and three fatty acids. Triglycerides are the main constituents of body fat in humans and other animals, as well as vegetable fat. They are also present in the blood to enable the bidirectional transference of adipose fat and blood glucose from the liver, and are a major component of human skin oils (Wikipedia). De novo biosynthesis of triglycerides is also known as the phosphatidic acid pathway, and it is mainly associated with the liver and adipose tissue. All membrane-localized enzymes are coloured dark green in the image. First, dihydroxyacetone phosphate (or glycerone phosphate) from glycolysis is used by the cytosolic enzyme glycerol-3-phosphate dehydrogenase [NAD(+)] to synthesize sn-glycerol 3-phosphate. Second, the mitochondrial outer membrane enzyme glycerol-3-phosphate acyltransferase esterifies an acyl-group to the sn-1 position of sn-glycerol 3-phosphate to form 1-acyl-sn-glycerol 3-phosphate (lysophosphatidic acid or LPA). The next three steps are localized to the endoplasmic reticulum membrane. The enzyme 1-acyl-sn-glycerol-3-phosphate acyltransferase converts LPA into phosphatidic acid (1,2-diacyl-sn-glycerol 3-phosphate) by esterifying an acyl-group to the sn-2 position of the glycerol backbone. Next, magnesium-dependent phosphatidate phosphatase catalyzes the conversion of phosphatidic acid into diacylglycerol. Last, the enzyme diacylglycerol O-acyltransferase synthesizes triacylglycerol from diacylglycerol and a fatty acyl-CoA.

## Reactions
1. NADH + Dihydroxyacetone phosphate + Hydrogen Ion => NAD + Glycerol 3-phosphate; catalysed by Glycerol-3-phosphate dehydrogenase [NAD(+)], cytoplasmic (GPD1)
2. Isoeicosanoyl-CoA + Glycerol 3-phosphate => Coenzyme A + LPA(i-20:0/0:0); catalysed by Dihydroxyacetone phosphate acyltransferase (GNPAT)
3. Transport: LPA(i-20:0/0:0) [Mitochondrial Outer Membrane] => LPA(i-20:0/0:0) [Endoplasmic Reticulum Membrane]
4. LPA(i-20:0/0:0) + Pentadecanoyl-CoA => Coenzyme A + PA(i-20:0/15:0); catalysed by 1-acyl-sn-glycerol-3-phosphate acyltransferase alpha (AGPAT1)
5. Water + PA(i-20:0/15:0) => DG(i-20:0/15:0/0:0) + Phosphate; catalysed by Lipin 1 (LPIN1)
6. Stearoyl-CoA + DG(i-20:0/15:0/0:0) => Coenzyme A + TG(i-20:0/15:0/18:0); catalysed by Diacylglycerol O-acyltransferase 1 (DGAT1)

## Linked pathways
Glycolysis via Dihydroxyacetone phosphate

## Proteins
Glycerol-3-phosphate dehydrogenase [NAD(+)], cytoplasmic (GPD1, Q5EA88); Dihydroxyacetone phosphate acyltransferase (GNPAT, A4IF87); Lipin 1 (LPIN1, E1BPE8); Diacylglycerol O-acyltransferase 1 (DGAT1, Q8MK44); 1-acyl-sn-glycerol-3-phosphate acyltransferase alpha (AGPAT1, Q95JH2)

## Metabolites
Coenzyme A; DG(i-20:0/15:0/0:0); Dihydroxyacetone phosphate; Glycerol 3-phosphate; Hydrogen Ion; Isoeicosanoyl-CoA; LPA(i-20:0/0:0); NAD; NADH; PA(i-20:0/15:0); Pentadecanoyl-CoA; Phosphate; Stearoyl-CoA; TG(i-20:0/15:0/18:0); Water

## References
PMID 8944226, PMID 16305752, PMID 11860120, PMID 19393038, PMID 11827942, PMID 12077321